AGORA2 Pseudomonas putida BIRD 1: Pentose phosphate pathway
Organism: Pseudomonas putida BIRD 1
23 reactions and 23 genes.
Reactions are grouped by the subsystem they have in other AGORA2 strains.

reaction | equation | compartment | EC | gene rule | PMID
DRBK: Deoxyribokinase | ATP + 2-deoxy-D-ribose => 2-deoxy-D-ribose 5-phosphate(2-) + ADP + H+ | cytoplasm | 2.7.1.15 | PPUBIRD1_RS16310 | -
FBA3: Sedoheptulose 1,7-bisphosphate D-glyceraldehyde-3-phosphate-lyase | Sedoheptulose 1,7-bisphosphate <=> Dihydroxyacetone phosphate + D-Erythrose 4-phosphate | cytoplasm | 4.1.2.13 | PPUBIRD1_RS23995 | -
TALA: Transaldolase | Glyceraldehyde 3-phosphate + Sedoheptulose 7-phosphate <=> D-Erythrose 4-phosphate + D-Fructose 6-phosphate | cytoplasm | 2.2.1.2 | 931281.3.3519_41.peg | -
TKT2: Transketolase | D-Erythrose 4-phosphate + D-xylulose 5-phosphate(2-) <=> D-Fructose 6-phosphate + Glyceraldehyde 3-phosphate | cytoplasm | 2.2.1.1 | 931281.3.37_43.peg or 931281.3.38_44.peg or 931281.3.4791_42.peg | -
TKT1: Transketolase | alpha-D-Ribose 5-phosphate + D-xylulose 5-phosphate(2-) <=> Glyceraldehyde 3-phosphate + Sedoheptulose 7-phosphate | cytoplasm | 2.2.1.1 | 931281.3.37_43.peg or 931281.3.38_44.peg or 931281.3.4791_42.peg | -
G6PBDH: beta-D-Glucose-6-phosphateNADP+ 1-oxoreductase | beta-D-glucose 6-phosphate + NADP+ <=> 6-phospho-D-glucono-1,5-lactone + H+ + NADPH | cytoplasm | 1.1.1.49 | 931281.3.1798_46.peg or 931281.3.20_46.peg | -
G6PDH2r: Glucose 6-Phosphate Dehydrogenase | D-Glucose 6-phosphate + NADP+ <=> 6-phospho-D-glucono-1,5-lactone + H+ + NADPH | cytoplasm | 1.1.1.363, 1.1.1.49 | 931281.3.1798_46.peg or 931281.3.20_46.peg | -
PGL: 6-Phosphogluconolactonase | 6-phospho-D-glucono-1,5-lactone + H2O => 6-Phospho-D-gluconate + H+ | cytoplasm | 3.1.1.31 | 931281.3.1080_31.peg | -
EDD: 6-phosphogluconate dehydratase | 6-Phospho-D-gluconate => 2-Dehydro-3-deoxy-D-gluconate 6-phosphate + H2O | cytoplasm | 4.2.1.12 | 931281.3.1067_2.peg | -
EDA: 2-dehydro-3-deoxy-phosphogluconate aldolase | 2-Dehydro-3-deoxy-D-gluconate 6-phosphate => Glyceraldehyde 3-phosphate + Pyruvate | cytoplasm | 4.1.2.14 | - | -
GND: Phosphogluconate Dehydrogenase | 6-Phospho-D-gluconate + NADP+ => CO2 + NADPH + D-ribulose 5-phosphate(2-) | cytoplasm | 1.1.1.351, 1.1.1.44 | 931281.3.1797_18.peg | -
RPE: Ribulose 5-Phosphate 3-Epimerase | D-ribulose 5-phosphate(2-) <=> D-xylulose 5-phosphate(2-) | cytoplasm | 5.1.3.1 | PPUBIRD1_RS02245 | -
RPI: Ribose-5-Phosphate Isomerase | alpha-D-Ribose 5-phosphate <=> D-ribulose 5-phosphate(2-) | cytoplasm | 5.3.1.6 | PPUBIRD1_RS24940 | -
GLCDepp: Glucose dehydrogenase (ubiquinone-8 as acceptor), periplasmatic | D-glucose [periplasm] + H2O [periplasm] + Ubiquinone-8 [cytoplasm] => D-gluconate [periplasm] + H+ [periplasm] + Ubiquinol-8 [cytoplasm] | several | - | - | -
GNOX: beta-D-Glucose:NAD+ 1-oxoreductase | beta D-glucose + NAD+ <=> Gluconolactone + H+ + NADH | cytoplasm | 1.1.1.47 | 931281.3.3687_16.peg | -
G15LACH: D-Glucono-1,5-lactone lactonohydrolase | Gluconolactone + H2O <=> D-gluconate + H+ | cytoplasm | 3.1.1.17 | PPUBIRD1_RS06165 or PPUBIRD1_RS09285 | -
AC2DHOR: gluconate 2-dehydrogenase (acceptor) | FAD + D-gluconate => 2-Dehydro-D-gluconate + FADH2 | cytoplasm | 1.1.99.3 | PPUBIRD1_RS12155 or PPUBIRD1_RS12150 or PPUBIRD1_RS12160 | -
GNK: gluconokinase | ATP + D-gluconate => 6-Phospho-D-gluconate + ADP + H+ | cytoplasm | 2.7.1.12 | PPUBIRD1_RS12030 | -
GNOXy: beta-D-Glucose:NADP+ 1-oxoreductase | beta D-glucose + NADP+ <=> Gluconolactone + H+ + NADPH | cytoplasm | 1.1.1.47 | 931281.3.3687_16.peg | -
GNOXmqi: beta-D-Glucose:quinone 1-oxoreductase (menaquinone), irreversible | beta D-glucose + Menaquinone 8 => Gluconolactone + Menaquinol 8 | cytoplasm | - | 931281.3.4150_17.peg | -
GNOXuqi: beta-D-Glucose:quinone 1-oxoreductase (ubiquinone), irreversible | beta D-glucose + Ubiquinone-8 => Gluconolactone + Ubiquinol-8 | cytoplasm | - | 931281.3.4150_17.peg | -
RBK: Ribokinase | ATP + D-ribose => ADP + H+ + alpha-D-Ribose 5-phosphate | cytoplasm | 2.7.1.15 | PPUBIRD1_RS16310 | -
PRPPS: Phosphoribosylpyrophosphate Synthetase | ATP + alpha-D-Ribose 5-phosphate <=> AMP + H+ + 5-Phospho-alpha-D-ribose 1-diphosphate | cytoplasm | 2.7.6.1 | PPUBIRD1_RS14875 or PPUBIRD1_RS03910 | -

Genes: PPUBIRD1_RS12155, PPUBIRD1_RS12150, PPUBIRD1_RS12160, PPUBIRD1_RS16310, 931281.3.1067_2.peg, PPUBIRD1_RS23995, PPUBIRD1_RS06165, PPUBIRD1_RS09285, 931281.3.1798_46.peg, 931281.3.20_46.peg, 931281.3.1797_18.peg, PPUBIRD1_RS12030, 931281.3.3687_16.peg, 931281.3.4150_17.peg, 931281.3.1080_31.peg, PPUBIRD1_RS14875, PPUBIRD1_RS03910, PPUBIRD1_RS02245, PPUBIRD1_RS24940, 931281.3.3519_41.peg, 931281.3.37_43.peg, 931281.3.38_44.peg, 931281.3.4791_42.peg